Terpenoid backbone biosynthesis in Treponema denticola ATCC 35404
Subsystem of AGORA2 Treponema denticola ATCC 35404, a genome-scale metabolic model of Treponema denticola ATCC 35404, version 2.01. It holds 14 reactions and 8 genes.

reaction | equation | compartment | EC | gene rule | PMID
DXPS: 1-deoxy-D-xylulose 5-phosphate synthase | Glyceraldehyde 3-phosphate + H+ + Pyruvate => CO2 + 1-deoxy-D-xylulose 5-phosphate | cytosol | 4.1.3.37 | HMPREF9721_RS03080 | -
DXPRIr: 1-deoxy-D-xylulose reductoisomerase, reversible | 1-deoxy-D-xylulose 5-phosphate + H+ + NADPH <=> 2-C-methyl-D-erythritol 4-phosphate + NADP+ | cytosol | 1.1.1.267 | HMPREF9721_RS05105 | -
MEPCT: 2-C-methyl-D-erythritol 4-phosphate cytidylyltransferase | 2-C-methyl-D-erythritol 4-phosphate + CTP + H+ => 4-(cytidine 5-diphospho)-2-C-methyl-D-erythritol + Diphosphate | cytosol | 2.7.7.60 | HMPREF9721_RS04860 | -
CDPMEK: 4-(cytidine 5-diphospho)-2-C-methyl-D-erythritol kinase | 4-(cytidine 5-diphospho)-2-C-methyl-D-erythritol + ATP => 2-phospho-4-(cytidine 5-diphospho)-2-C-methyl-D-erythritol + ADP + H+ | cytosol | 2.7.1.148 | HMPREF9721_RS00670 | -
MECDPS: 2-C-methyl-D-erythritol 2,4-cyclodiphosphate synthase | 2-phospho-4-(cytidine 5-diphospho)-2-C-methyl-D-erythritol => 2-C-methyl-D-erythritol 2,4-cyclodiphosphate + CMP | cytosol | 4.6.1.12 | HMPREF9721_RS04865 | -
MECDPDH2: 2C-methyl-D-erythritol 2,4 cyclodiphosphate dehydratase | 2-C-methyl-D-erythritol 2,4-cyclodiphosphate + NADH => 1-hydroxy-2-methyl-2-(E)-butenyl 4-diphosphate + H2O + NAD+ | cytosol | 1.17.7.1 | HMPREF9721_RS00340 | -
DMPPS: 1-hydroxy-2-methyl-2-(E)-butenyl 4-diphosphate reductase (dmpp) | 1-hydroxy-2-methyl-2-(E)-butenyl 4-diphosphate + H+ + NADH => Dimethylallyl diphosphate + H2O + NAD+ | cytosol | 1.17.1.2 | HMPREF9721_RS12440 | -
DMPPS2r: 4-hydroxy-3-methylbut-2-enyl diphosphate reductase (NADP), reversible | 1-hydroxy-2-methyl-2-(E)-butenyl 4-diphosphate + H+ + NADPH <=> Dimethylallyl diphosphate + H2O + NADP+ | cytosol | 1.17.1.2 | HMPREF9721_RS12440 | -
IPDPS: 1-hydroxy-2-methyl-2-(E)-butenyl 4-diphosphate reductase (ipdp) | 1-hydroxy-2-methyl-2-(E)-butenyl 4-diphosphate + H+ + NADH => H2O + Isopentenyl diphosphate + NAD+ | cytosol | 1.17.1.2 | HMPREF9721_RS12440 | -
GGTT: geranylgeranyltranstransferase | 2-trans,6-trans,10-trans-geranylgeranyl diphosphate(3-) + Isopentenyl diphosphate => all-trans-Pentaprenyl diphosphate + Diphosphate | cytosol | 2.5.1.81 | HMPREF9721_RS03150 | -
PPTT: trans-pentaprenyltranstransferase | Isopentenyl diphosphate + all-trans-Pentaprenyl diphosphate => all-trans-Hexaprenyl diphosphate + Diphosphate | cytosol | 2.5.1.90 | HMPREF9721_RS03150 | -
HEXTT: trans-hexaprenyltranstransferase | all-trans-Hexaprenyl diphosphate + Isopentenyl diphosphate => all-trans-Heptaprenyl diphosphate + Diphosphate | cytosol | 2.5.1.30 | unknown gene and HMPREF9721_RS03150 | -
HETT: all-trans-Heptaprenyltransferase | all-trans-Heptaprenyl diphosphate + Isopentenyl diphosphate => all-trans-Octaprenyl diphosphate + Diphosphate | cytosol | 2.5.1.90 | - | -
IPDPS2: isopentenyl-diphosphateNAD(P)+ oxidoreductase | 1-hydroxy-2-methyl-2-(E)-butenyl 4-diphosphate + H+ + NADPH => H2O + Isopentenyl diphosphate + NADP+ | cytosol | 1.17.1.2 | HMPREF9721_RS12440 | -